Cardiolipin Biosynthesis CL(16:0/16:0/18:3(9Z,12Z,15Z)/20:4(5Z,8Z,11Z,14Z)) (SMP0083438, PW084456)

Organism: Caenorhabditis elegans
Category: Metabolite Pathway / Metabolic

Reactions and transport:
1. NADH + Dihydroxyacetone phosphate + Hydrogen Ion => NAD + Glycerol 3-phosphate; enzyme: Glycerol-3-phosphate dehydrogenase [NAD(+)], cytoplasmic (gpdh-2)
2. Palmityl-CoA + Glycerol 3-phosphate => Coenzyme A + LPA(16:0/0:0); enzyme: Probable glycerol-3-phosphate acyltransferase, mitochondrial (acl-6)
3. Palmityl-CoA + LPA(16:0/0:0) => Coenzyme A + PA(16:0/16:0); enzyme: Putative 1-acyl-sn-glycerol-3-phosphate acyltransferase acl-1 (acl-1)
4. Transport: PA(16:0/16:0) [Mitochondrial Outer Membrane] => PA(16:0/16:0) [Mitochondrial Inner Membrane]
5. Cytidine triphosphate + PA(16:0/16:0) => Pyrophosphate + CDP-DG(16:0/16:0); enzyme: Phosphatidate cytidylyltransferase (cdgs-1); EC 2.7.7.41
6. Glycerol 3-phosphate + CDP-DG(16:0/16:0) => Cytidine monophosphate + PGP(16:0/16:0); enzyme: CDP-diacylglycerol--glycerol-3-phosphate 3-phosphatidyltransferase (pgs-1); EC 2.7.8.5
7. Water + PGP(16:0/16:0) => PG(16:0/16:0) + Phosphate; enzyme: Uncharacterized protein (F13D11.3)
8. CDP-DG(18:3(9Z,12Z,15Z)/20:4(5Z,8Z,11Z,14Z)) + PG(16:0/16:0) => Cytidine monophosphate + CL(16:0/16:0/18:3(9Z,12Z,15Z)/20:4(5Z,8Z,11Z,14Z)); enzyme: Probable cardiolipin synthase (CMP-forming) (crls-1)

Linked pathways:
Glycolysis via Dihydroxyacetone phosphate

Proteins:
Probable glycerol-3-phosphate dehydrogenase 2 (gpdh-2, P34517); Probable cardiolipin synthase (CMP-forming) (crls-1, O01916); Uncharacterized protein (F13D11.3, Q19388); CDP-diacylglycerol--glycerol-3-phosphate 3-phosphatidyltransferase (pgs-1, Q9BL79); Phosphatidate cytidylyltransferase (cdgs-1, P53439); Putative 1-acyl-sn-glycerol-3-phosphate acyltransferase acl-1 (acl-1, Q93841); Probable glycerol-3-phosphate acyltransferase, mitochondrial (acl-6, Q22949)

Metabolites:
CDP-DG(16:0/16:0); CDP-DG(18:3(9Z,12Z,15Z)/20:4(5Z,8Z,11Z,14Z)); CL(16:0/16:0/18:3(9Z,12Z,15Z)/20:4(5Z,8Z,11Z,14Z)); Coenzyme A; Cytidine monophosphate; Cytidine triphosphate; Dihydroxyacetone phosphate; Glycerol 3-phosphate; Hydrogen Ion; LPA(16:0/0:0); NAD; NADH; PA(16:0/16:0); PG(16:0/16:0); PGP(16:0/16:0); Palmityl-CoA; Phosphate; Pyrophosphate; Water

Summary:
Cardiolipin (CL) is an important component of the inner mitochondrial membrane where it constitutes about 20% of the total lipid composition. It is essential for the optimal function of numerous enzymes that are involved in mitochondrial energy metabolism (Wikipedia). Cardiolipin biosynthesis occurs mainly in the mitochondria, but there also exists an alternative synthesis route for CDP-diacylglycerol that takes place in the endoplasmic reticulum. This second route may supplement this pathway. All membrane-localized enzymes are coloured dark green in the image. First, dihydroxyacetone phosphate (or glycerone phosphate) from glycolysis is used by the cytosolic enzyme glycerol-3-phosphate dehydrogenase [NAD(+)] to synthesize sn-glycerol 3-phosphate. Second, the mitochondrial outer membrane enzyme glycerol-3-phosphate acyltransferase esterifies an acyl-group to the sn-1 position of sn-glycerol 3-phosphate to form 1-acyl-sn-glycerol 3-phosphate (lysophosphatidic acid or LPA). Third, the enzyme 1-acyl-sn-glycerol-3-phosphate acyltransferase converts LPA into phosphatidic acid (PA or 1,2-diacyl-sn-glycerol 3-phosphate) by esterifying an acyl-group to the sn-2 position of the glycerol backbone. PA is then transferred to the inner mitochondrial membrane to continue cardiolipin synthesis. Fourth, magnesium-dependent phosphatidate cytidylyltransferase catalyzes the conversion of PA into CDP-diacylglycerol. Fifth, CDP-diacylglycerol--glycerol-3-phosphate 3-phosphatidyltransferase synthesizes phosphatidylglycerophosphate (PGP). Sixth, phosphatidylglycerophosphatase and protein-tyrosine phosphatase dephosphorylates PGP to form phosphatidylglycerol (PG). Last, cardiolipin synthase catalyzes the synthesis of cardiolipin by transferring a phosphatidyl group from a second CDP-diacylglycerol to PG.

References:
PMID 22409430, PMID 28978773, PMID 26121959, PMID 7906398, PMID 9851916, PMID 24449268